Heme synthesis in Bacillus cereus BAG4X2 1
Subsystem of AGORA2 Bacillus cereus BAG4X2 1, a genome-scale metabolic model of Bacillus cereus BAG4X2 1, version 2.01. It holds 10 reactions and 16 genes.

1. glutamate-1-semialdehyde aminotransferase, EC 5.4.3.8
   L-Glutamate 1-semialdehyde <=> 5-Amino-4-oxopentanoate  (cytosol)
   Genes: IEA_RS05695 or IEA_RS25065
   MetaNetX MNXR2422

2. Porphobilinogen Synthase, EC 4.2.1.24
   2 5-Amino-4-oxopentanoate => 2 H2O + H+ + Porphobilinogen  (cytosol)
   Genes: IEA_RS05690
   Rhea 24067; KEGG R00036; MetaNetX MNXR103095

3. Hydroxymethylbilane Synthase, EC 2.5.1.61, 4.3.1.8
   H2O + 4 Porphobilinogen => Hydroxymethylbilane + 4 Ammonium  (cytosol)
   Genes: IEA_RS05680
   Rhea 13188; KEGG R00084; MetaNetX MNXR100658

4. Uroporphyrinogen-Iii Synthase, EC 4.2.1.75
   Hydroxymethylbilane => H2O + Uroporphyrinogen III  (cytosol)
   Genes: (IEA_RS05685 or WP_000992364.1 or IEA_RS16875) or (IEA_RS16130 or WP_000598146.1)
   KEGG R03165; MetaNetX MNXR105139

5. Uroporphyrinogen Decarboxylase (Uroporphyrinogen Iii), EC 4.1.1.37
   4 H+ + Uroporphyrinogen III => 4 CO2 + Coproporphyrinogen III  (cytosol)
   Genes: IEA_RS21865
   KEGG R03197; MetaNetX MNXR105140

6. Coproporphyrinogen Oxidase (O2 Required), EC 1.3.3.3
   Coproporphyrinogen III + 2 H+ + O2 => 2 CO2 + 2 H2O + Protoporphyrinogen IX  (cytosol)
   Genes: IEA_RS06405
   Rhea 18260; KEGG R03220; MetaNetX MNXR96880

7. protoporphyrin hydrolase, EC 1.3.3.4
   3 O2 + 2 Protoporphyrinogen IX => 6 H2O + 2 Protoporphyrin  (cytosol)
   Genes: IEA_RS21855 or IEA_RS15750
   MetaNetX MNXR69777

8. Ferrochelatase, Cytosol
   Fe2+ + Protoporphyrin => 2 H+ + Protoheme  (cytosol)
   Genes: IEA_RS21535 or IEA_RS21860
   MetaNetX MNXR70157

9. Heme O synthase, EC 2.5.1.-
   Farnesyl diphosphate + H2O + Protoheme => Heme O + Diphosphate  (cytosol)
   Genes: IEA_RS08350
   MetaNetX MNXR83103

10. uroporphyrinogen decarboxylase (uroporphyrinogen I), EC 4.1.1.37
   UroporphyrinogenI + 4 H+ => 4 CO2 + Coproporphyrinogen I  (cytosol)
   Genes: IEA_RS21865
   MetaNetX MNXR5289